One subsystem of prepared_model (Unsaif/metabolic_modelling_advancements), a genome-scale metabolic model of Pseudomonas putida KT2440: 3 reactions and 5 genes.
The model file names no subsystems; reactions are grouped by the subsystem or pathway that their identifiers have in BiGG, VMH, KEGG or MetaCyc, so a group may be only a fragment of its pathway.

- 2-Dehydro-D-gluconate + ATP + 2 H+ => 6-Phospho-2-dehydro-D-gluconate + ADP in the cytosol. Dehydrogluconokinase (EC 2.7.1.13), encoded by kguK [PP_3378].
- 6-Phospho-2-dehydro-D-gluconate + Nicotinamide adenine dinucleotide phosphate - reduced <=> 6-Phospho-D-gluconate + 2 H+ + Nicotinamide adenine dinucleotide phosphate in the cytosol. Phosphogluconate 2 dehydrogenase (EC 1.1.1.43), encoded by ptxD [PP_3376].
- D-Gluconate [periplasm] + Ubiquinone-8 [cytosol] <=> 2-Dehydro-D-gluconate [periplasm] + Ubiquinol-8 [cytosol]. Gluconate 2 dehydrogenase  periplasm, encoded by PP_3382 and PP_3383 and PP_3384.

Subsystem: Glycolysis